Path2Models BMID000000140608: Ethylbenzene degradation
Organism: Streptococcus pyogenes serotype M4 (strain MGAS10750)
1 reaction and 6 genes.
The model assigns no subsystems; reactions are grouped by the KEGG pathway of their KEGG reaction, so a group may be only a fragment of its pathway. Arrows are two-way because the pipeline did not curate directions.

1. R05506, EC 2.3.1.-, 2.3.1.16
   CoA + 3-oxo-3-phenylpropionyl-CoA <=> acetyl-CoA(4-) + benzoyl-CoA  (intracellular)
   Genes: MGAS10750_Spy1015 or MGAS10750_Spy1381 or MGAS10750_Spy1402 or MGAS10750_Spy1534 or MGAS10750_Spy1792 or MGAS10750_Spy1882
   KEGG R05506